Squalene and cholesterol synthesis in Escherichia coli 179550
Subsystem of AGORA2 Escherichia coli 179550, a genome-scale metabolic model of Escherichia coli 179550, version 2.01. It holds 4 reactions and 7 genes.

reaction | equation | compartment | EC | gene rule | PMID
DPMVDc: Diphosphomevalonate Decarboxylase, Cytosol | (R)-5-Diphosphomevalonate + ATP -> ADP + CO2 + Isopentenyl diphosphate + phosphate | cytosol | - | WP_000137657.1 | -
IPDDI: Isopentenyl-Diphosphate D-Isomerase | Isopentenyl diphosphate <-> Dimethylallyl diphosphate | cytosol | 5.3.3.2 | WP_001192790.1 or EC179550_RS17550 | -
FDPDPL: (2E,6E)-farnesyl-diphosphate diphosphate-lyase(alpha-farnesene-forming) | Farnesyl diphosphate <-> alpha-Farnesene + Diphosphate | cytosol | - | WP_000918470.1 or EC179550_RS14700 | -
MEVK1c: Mevalonate Kinase (ATP) Cytosol | ATP + (R)-mevalonate -> (R)-5-phosphonatomevalonate(3-) + ADP + H+ | cytosol | - | EC179550_RS14930 or WP_001219320.1 | -

Genes: WP_000137657.1, WP_000918470.1, EC179550_RS14700, WP_001192790.1, EC179550_RS17550, EC179550_RS14930, WP_001219320.1